One subsystem of SRR9205982.asm1 (Gibbons-Lab/2021_microbiome_course_data), a genome-scale metabolic model of an organism or community that the file does not name: 153 reactions and 46 genes.
The model file names no subsystems; reactions are grouped by the subsystem or pathway that their identifiers have in BiGG, VMH, KEGG or MetaCyc, so a group may be only a fragment of its pathway.

1. 1,2 diacylglycerol transport via flipping (periplasm to cytoplasm, n-C14:0)
   1,2-Diacyl-sn-glycerol (ditetradecanoyl, n-C14:0) [periplasm] => 1,2-Diacyl-sn-glycerol (ditetradecanoyl, n-C14:0) [cytosol]

2. 1,2 diacylglycerol transport via flipping (periplasm to cytoplasm, n-C16:0)
   1,2-Diacyl-sn-glycerol (dihexadecanoyl, n-C16:0) [periplasm] => 1,2-Diacyl-sn-glycerol (dihexadecanoyl, n-C16:0) [cytosol]

3. 1,2 diacylglycerol transport via flipping (periplasm to cytoplasm, n-C18:0)
   1,2-Diacyl-sn-glycerol (dioctadecanoyl, n-C18:0) [periplasm] => 1,2-Diacyl-sn-glycerol (dioctadecanoyl, n-C18:0) [cytosol]

4. 1,2 diacylglycerol transport via flipping (periplasm to cytoplasm, n-C18:1)
   1,2-Diacyl-sn-glycerol (dioctadec-11-enoyl, n-C18:1) [periplasm] => 1,2-Diacyl-sn-glycerol (dioctadec-11-enoyl, n-C18:1) [cytosol]

5. 1,4-alpha-D-glucan transport via ABC system (periplasm)
   1,4-alpha-D-glucan [periplasm] + ATP [cytosol] + H2O [cytosol] => 1,4-alpha-D-glucan [cytosol] + ADP [cytosol] + H+ [cytosol] + Phosphate [cytosol]

6. 2-Acyl-sn-glycero-3-phosphoethanolamine (n-C12:0) transporter via facilitated diffusion (periplasm)
   2-Acyl-sn-glycero-3-phosphoethanolamine (n-C12:0) [periplasm] => 2-Acyl-sn-glycero-3-phosphoethanolamine (n-C12:0) [cytosol]

7. 2-Acyl-sn-glycero-3-phosphoethanolamine (n-C14:0) transporter via facilitated diffusion (periplasm)
   2-Acyl-sn-glycero-3-phosphoethanolamine (n-C14:0) [periplasm] => 2-Acyl-sn-glycero-3-phosphoethanolamine (n-C14:0) [cytosol]

8. 2-Acyl-sn-glycero-3-phosphoethanolamine (n-C14:1) transporter via facilitated diffusion (periplasm)
   2-Acyl-sn-glycero-3-phosphoethanolamine (n-C14:1) [periplasm] => 2-Acyl-sn-glycero-3-phosphoethanolamine (n-C14:1) [cytosol]

9. 2-Acyl-sn-glycero-3-phosphoethanolamine (n-C16:0) transporter via facilitated diffusion (periplasm)
   2-Acyl-sn-glycero-3-phosphoethanolamine (n-C16:0) [periplasm] => 2-Acyl-sn-glycero-3-phosphoethanolamine (n-C16:0) [cytosol]
   Genes: k141_51_90

10. 2-Acyl-sn-glycero-3-phosphoethanolamine (n-C16:1) transporter via facilitated diffusion (periplasm)
   2-Acyl-sn-glycero-3-phosphoethanolamine (n-C16:1) [periplasm] => 2-Acyl-sn-glycero-3-phosphoethanolamine (n-C16:1) [cytosol]
   Genes: k141_51_90

11. 2-Acyl-sn-glycero-3-phosphoethanolamine (n-C18:0) transporter via facilitated diffusion (periplasm)
   2-Acyl-sn-glycero-3-phosphoethanolamine (n-C18:0) [periplasm] => 2-Acyl-sn-glycero-3-phosphoethanolamine (n-C18:0) [cytosol]
   Genes: k141_51_90

12. 2-Acyl-sn-glycero-3-phosphoethanolamine (n-C18:1) transporter via facilitated diffusion (periplasm)
   2-Acyl-sn-glycero-3-phosphoethanolamine (n-C18:1) [periplasm] => 2-Acyl-sn-glycero-3-phosphoethanolamine (n-C18:1) [cytosol]
   Genes: k141_51_90

13. 2-Acyl-sn-glycero-3-phosphoglycerol (n-C12:0) transporter via facilitated diffusion (periplasm)
   2-Acyl-sn-glycero-3-phosphoglycerol (n-C12:0) [periplasm] => 2-Acyl-sn-glycero-3-phosphoglycerol (n-C12:0) [cytosol]

14. 2-Acyl-sn-glycero-3-phosphoglycerol (n-C14:1) transporter via facilitated diffusion (periplasm)
   2-Acyl-sn-glycero-3-phosphoglycerol (n-C14:1) [periplasm] => 2-Acyl-sn-glycero-3-phosphoglycerol (n-C14:1) [cytosol]

15. 2-Acyl-sn-glycero-3-phosphoglycerol (n-C16:0) transporter via facilitated diffusion (periplasm)
   2-Acyl-sn-glycero-3-phosphoglycerol (n-C16:0) [periplasm] => 2-Acyl-sn-glycero-3-phosphoglycerol (n-C16:0) [cytosol]
   Genes: k141_51_90

16. 2-Acyl-sn-glycero-3-phosphoglycerol (n-C16:1) transporter via facilitated diffusion (periplasm)
   2-Acyl-sn-glycero-3-phosphoglycerol (n-C16:1) [periplasm] => 2-Acyl-sn-glycero-3-phosphoglycerol (n-C16:1) [cytosol]
   Genes: k141_51_90

17. 2-Acyl-sn-glycero-3-phosphoglycerol (n-C18:0) transporter via facilitated diffusion (periplasm)
   2-Acyl-sn-glycero-3-phosphoglycerol (n-C18:0) [periplasm] => 2-Acyl-sn-glycero-3-phosphoglycerol (n-C18:0) [cytosol]
   Genes: k141_51_90

18. 2-Acyl-sn-glycero-3-phosphoglycerol (n-C18:1) transporter via facilitated diffusion (periplasm)
   2-Acyl-sn-glycero-3-phosphoglycerol (n-C18:1) [periplasm] => 2-Acyl-sn-glycero-3-phosphoglycerol (n-C18:1) [cytosol]
   Genes: k141_51_90

19. D Glycerate 2 phosphate phosphate antiporter periplasm
   D-Glycerate 2-phosphate [periplasm] + Phosphate [cytosol] => D-Glycerate 2-phosphate [cytosol] + Phosphate [periplasm]
   Genes: k141_45_74

20. 3 Phospho D glycerate phosphate antiporter periplasm
   3-Phospho-D-glycerate [periplasm] + Phosphate [cytosol] => 3-Phospho-D-glycerate [cytosol] + Phosphate [periplasm]
   Genes: k141_45_74

21. Adenosine transport in via proton symport (periplasm)
   Adenosine [periplasm] + H+ [periplasm] => Adenosine [cytosol] + H+ [cytosol]
   Genes: k141_111_31

22. D-alanyl-D-alanine (DalaDala) transport via ABC system (periplasm)
   D-Alanyl-D-alanine [periplasm] + ATP [cytosol] + H2O [cytosol] => ADP [cytosol] + D-Alanyl-D-alanine [cytosol] + H+ [cytosol] + Phosphate [cytosol]
   Genes: k141_60_214

23. L-alanine transport via ABC system (periplasm)
   L-Alanine [periplasm] + ATP [cytosol] + H2O [cytosol] => ADP [cytosol] + L-Alanine [cytosol] + H+ [cytosol] + Phosphate [cytosol]
   Genes: k141_26_19 or (k141_101_180 and k141_26_19)

24. L-alanine transport in via sodium symport (periplasm)
   L-Alanine [periplasm] + Sodium [periplasm] => L-Alanine [cytosol] + Sodium [cytosol]
   Genes: k141_69_233

25. Ampicilin transport  periplasm
   Ampicillin [periplasm] => Ampicillin [cytosol]

26. L-aspartate transport via ABC system (periplasm), EC 3.6.3.21
   L-Aspartate [periplasm] + ATP [cytosol] + H2O [cytosol] => ADP [cytosol] + L-Aspartate [cytosol] + H+ [cytosol] + Phosphate [cytosol]
   Genes: k141_56_34 or k141_60_161

27. L-aspartate uptake via facillitated diffusion
   L-Aspartate [periplasm] <=> L-Aspartate [cytosol]
   Genes: k141_39_52

28. Calcium transport via ABC system (periplasm), EC 3.6.3.8
   ATP [cytosol] + Calcium [periplasm] + H2O [cytosol] => ADP [cytosol] + Calcium [cytosol] + H+ [cytosol] + Phosphate [cytosol]
   Genes: k141_5_202

29. Cadmium (Cd+2) transport out via proton antiport (periplasm)
   Cadmium [cytosol] + H+ [periplasm] + Potassium [periplasm] => Cadmium [periplasm] + H+ [cytosol] + Potassium [cytosol]
   Genes: k141_68_241 or k141_69_71 or (k141_68_241 and k141_79_209) or (k141_69_71 and k141_79_209)

30. L-Cysteinylglycine (Cys-Gly) transport via ABC system (periplasm)
   ATP [cytosol] + Cys Gly [periplasm] + H2O [cytosol] => ADP [cytosol] + Cys Gly [cytosol] + H+ [cytosol] + Phosphate [cytosol]
   Genes: k141_60_214

31. Choline transport via ABC system (periplasm)
   ATP [cytosol] + Choline [periplasm] + H2O [cytosol] => ADP [cytosol] + Choline [cytosol] + H+ [cytosol] + Phosphate [cytosol]
   Genes: k141_51_171 or k141_56_34

32. Chloramphenicol transport via diffusion  periplasm to cytosol
   Chloramphenicol [periplasm] => Chloramphenicol [cytosol]

33. CO2 transporter via diffusion (periplasm)
   CO2 [periplasm] <=> CO2 [cytosol]
   Genes: none (spontaneous)

34. Cobalt transport out via proton antiporter (periplasm)
   Co2+ [cytosol] + H+ [periplasm] + Potassium [periplasm] => Co2+ [periplasm] + H+ [cytosol] + Potassium [cytosol]
   Genes: k141_68_241 or k141_69_71 or (k141_68_241 and k141_79_209) or (k141_69_71 and k141_79_209)

35. Copper transport via ABC system (periplasm), EC 3.6.3.4
   ATP [cytosol] + Copper [periplasm] + H2O [cytosol] => ADP [cytosol] + Copper [cytosol] + H+ [cytosol] + Phosphate [cytosol]
   Genes: k141_69_93 or (k141_101_143 and k141_101_203)

36. Cytidine transport in via proton symport (periplasm)
   Cytidine [periplasm] + H+ [periplasm] => Cytidine [cytosol] + H+ [cytosol]
   Genes: k141_111_31

37. Deoxyadenosine transport in via proton symport (periplasm)
   Deoxyadenosine [periplasm] + H+ [periplasm] => Deoxyadenosine [cytosol] + H+ [cytosol]
   Genes: k141_111_31

38. D-alanine transport via ABC peptide transporter
   D-Alanine [periplasm] + ATP [cytosol] + H2O [cytosol] => ADP [cytosol] + D-Alanine [cytosol] + H+ [cytosol] + Phosphate [cytosol]
   Genes: k141_26_19 and k141_45_66

39. Deoxycytidine transport in via proton symport (periplasm)
   Deoxycytidine [periplasm] + H+ [periplasm] => Deoxycytidine [cytosol] + H+ [cytosol]
   Genes: k141_111_31

40. Deoxyguanosine transport in via proton symport (periplasm)
   Deoxyguanosine [periplasm] + H+ [periplasm] => Deoxyguanosine [cytosol] + H+ [cytosol]
   Genes: k141_111_31

41. Deoxyinosine transport in via proton symport (periplasm)
   Deoxyinosine [periplasm] + H+ [periplasm] => Deoxyinosine [cytosol] + H+ [cytosol]
   Genes: k141_111_31

42. Deoxyuridine transport in via proton symport (periplasm)
   Deoxyuridine [periplasm] + H+ [periplasm] => Deoxyuridine [cytosol] + H+ [cytosol]
   Genes: k141_111_31

43. Fructose-6-phosphate transport via phosphate antiport (periplasm)
   D-Fructose 6-phosphate [periplasm] + 2 Phosphate [cytosol] => D-Fructose 6-phosphate [cytosol] + 2 Phosphate [periplasm]
   Genes: k141_45_74

44. Formaldehyde transport via diffusion (periplasm)
   Formaldehyde [periplasm] <=> Formaldehyde [cytosol]
   Genes: none (spontaneous)

45. Iron (III) transport via ABC system (GTP) (periplasm)
   Iron (Fe3+) [periplasm] + GTP [cytosol] + H2O [cytosol] => Iron (Fe3+) [cytosol] + GDP [cytosol] + H+ [cytosol] + Phosphate [cytosol]
   Genes: k141_56_44

46. Enterochelin transport2 via ABC system periplasm
   ATP [cytosol] + Enterochelin [cytosol] + H2O [cytosol] => ADP [cytosol] + Enterochelin [periplasm] + H+ [cytosol] + Phosphate [cytosol]
   Genes: k141_40_72

47. Fumarate transport via diffusion in (periplasm)
   Fumarate [periplasm] <=> Fumarate [cytosol]
   Genes: k141_39_52

48. Glucose-6-phosphate transport via phosphate antiport (periplasm)
   D-Glucose 6-phosphate [periplasm] + 2 Phosphate [cytosol] => D-Glucose 6-phosphate [cytosol] + 2 Phosphate [periplasm]
   Genes: k141_45_74

49. D-galactose transport in via proton symport (periplasm)
   D-Galactose [periplasm] + H+ [periplasm] => D-Galactose [cytosol] + H+ [cytosol]
   Genes: k141_69_205

50. D-Glucosamine 6-phosphate transport via phosphate antiport (periplasm)
   D-Glucosamine 6-phosphate [periplasm] + 2 Phosphate [cytosol] => D-Glucosamine 6-phosphate [cytosol] + 2 Phosphate [periplasm]
   Genes: k141_45_74

51. D-glucuronate transport via proton symport, reversible (periplasm)
   D-Glucuronate [periplasm] + H+ [periplasm] => D-Glucuronate [cytosol] + H+ [cytosol]
   Genes: k141_51_72

52. D-glucose transport in via proton symport (periplasm)
   D-Glucose [periplasm] + H+ [periplasm] => D-Glucose [cytosol] + H+ [cytosol]
   Genes: k141_69_205

53. L-glutamine transport via ABC system (periplasm), EC 3.6.3.21
   ATP [cytosol] + L-Glutamine [periplasm] + H2O [cytosol] => ADP [cytosol] + L-Glutamine [cytosol] + H+ [cytosol] + Phosphate [cytosol]
   Genes: k141_56_34 or k141_60_161

54. L-glutamate transport via ABC system (periplasm), EC 3.6.3.21
   ATP [cytosol] + L-Glutamate [periplasm] + H2O [cytosol] => ADP [cytosol] + L-Glutamate [cytosol] + H+ [cytosol] + Phosphate [cytosol]
   Genes: k141_56_34 or k141_60_161

55. Glycerol-3-phosphate : phosphate antiporter (periplasm)
   Glycerol 3-phosphate [periplasm] + Phosphate [cytosol] => Glycerol 3-phosphate [cytosol] + Phosphate [periplasm]
   Genes: k141_45_74

56. Glycerol transport via channel (periplasm)
   Glycerol [cytosol] <=> Glycerol [periplasm]
   Genes: none (spontaneous)

57. Glycine transport in via sodium symport (periplasm)
   Glycine [periplasm] + Sodium [periplasm] => Glycine [cytosol] + Sodium [cytosol]
   Genes: k141_69_233

58. Guanosine transport in via proton symport (periplasm)
   Guanosine [periplasm] + H+ [periplasm] => Guanosine [cytosol] + H+ [cytosol]
   Genes: k141_111_31

59. Glutathione export via ABC system (cytoplasm to periplasm)
   ATP [cytosol] + Reduced glutathione [cytosol] + H2O [cytosol] => ADP [cytosol] + Reduced glutathione [periplasm] + H+ [cytosol] + Phosphate [cytosol]
   Genes: k141_40_72

60. H2O transport via diffusion (periplasm)
   H2O [periplasm] <=> H2O [cytosol]
   Genes: none (spontaneous)

61. Hydrogen transport diffusion (periplasm)
   Hydrogen [periplasm] <=> Hydrogen [cytosol]
   Genes: none (spontaneous)

62. Mercury  Hg2  transport via diffusion  periplasm to cytoplasm
   Mercury charged 2 [periplasm] => Mercury charged 2 [cytosol]

63. H+/K+ gastric/non-gastric P-ATPase and ABC ATPase (periplasm), EC 3.6.3.10, 3.6.3.12
   ATP [cytosol] + H2O [cytosol] + Potassium [periplasm] => ADP [cytosol] + H+ [periplasm] + Potassium [cytosol] + Phosphate [cytosol]
   Genes: k141_69_197 and k141_69_198 and k141_69_199

64. L-isoleucine transport via ABC system (periplasm)
   ATP [cytosol] + H2O [cytosol] + L-Isoleucine [periplasm] => ADP [cytosol] + H+ [cytosol] + L-Isoleucine [cytosol] + Phosphate [cytosol]
   Genes: k141_101_180 or k141_26_19 or k141_60_161 or (k141_101_180 and k141_26_19) or (k141_26_19 and k141_45_66)

65. Indole transport via proton symport, irreversible (periplasm)
   H+ [periplasm] + Indole [periplasm] => H+ [cytosol] + Indole [cytosol]
   Genes: k141_101_120 or k141_56_47 or (k141_101_120 and k141_69_71) or (k141_56_47 and k141_69_71)

66. Inosine transport in via proton symport (periplasm)
   H+ [periplasm] + Inosine [periplasm] => H+ [cytosol] + Inosine [cytosol]
   Genes: k141_111_31

67. Lactose transport via proton aniport (periplasm)
   H+ [periplasm] + Lactose [cytosol] => H+ [cytosol] + Lactose [periplasm]
   Genes: k141_60_169

68. L-leucine transport via ABC system (periplasm)
   ATP [cytosol] + H2O [cytosol] + L-Leucine [periplasm] => ADP [cytosol] + H+ [cytosol] + L-Leucine [cytosol] + Phosphate [cytosol]
   Genes: k141_101_180 or k141_26_19 or k141_60_161 or (k141_101_180 and k141_26_19) or (k141_26_19 and k141_45_66)

69. L-lysine transport via ABC system (periplasm), EC 3.6.3.21
   ATP [cytosol] + H2O [cytosol] + L-Lysine [periplasm] => ADP [cytosol] + H+ [cytosol] + L-Lysine [cytosol] + Phosphate [cytosol]
   Genes: k141_60_161

70. L-Lyxose transport via proton symport (periplasm)
   H+ [periplasm] + L-Lyxose [periplasm] => H+ [cytosol] + L-Lyxose [cytosol]
   Genes: k141_51_35

71. Mannose-6-phosphate transport via phosphate antiport (periplasm)
   D-Mannose 6-phosphate [periplasm] + 2 Phosphate [cytosol] => D-Mannose 6-phosphate [cytosol] + 2 Phosphate [periplasm]
   Genes: k141_45_74

72. Methanol reversible transport via diffusion (periplasm)
   Methanol [periplasm] <=> Methanol [cytosol]
   Genes: none (spontaneous)

73. L-methionine transport via ABC system (periplasm)
   ATP [cytosol] + H2O [cytosol] + L-Methionine [periplasm] => ADP [cytosol] + H+ [cytosol] + L-Methionine [cytosol] + Phosphate [cytosol]
   Genes: k141_51_240 or k141_60_161 or k141_68_202

74. Magnesium transport in via proton symport (periplasm)
   H+ [periplasm] + Magnesium [periplasm] => H+ [cytosol] + Magnesium [cytosol]
   Genes: k141_51_214

75. Manganese (Mn+2) transport in via proton symport (periplasm)
   H+ [periplasm] + Manganese [periplasm] => H+ [cytosol] + Manganese [cytosol]
   Genes: k141_101_203 or k141_39_17

76. Passive diffusion
   M-Xylene [periplasm] <=> M-Xylene [cytosol]

77. Ammonia transport out via proton antiport
   H+ [periplasm] + Ammonium [cytosol] => H+ [cytosol] + Ammonium [periplasm]
   Genes: k141_74_14

78. Nickel transport out via antiport (periplasm)
   H+ [periplasm] + Potassium [periplasm] + Nickel [cytosol] => H+ [cytosol] + Potassium [cytosol] + Nickel [periplasm]
   Genes: k141_68_241 or k141_69_71 or (k141_68_241 and k141_79_209) or (k141_69_71 and k141_79_209)

79. Phosphatidate transport via ABC system (n-C12:0, periplasm)
   ATP [cytosol] + H2O [cytosol] + 1,2-didodecanoyl-sn-glycerol 3-phosphate [cytosol] => ADP [cytosol] + H+ [cytosol] + 1,2-didodecanoyl-sn-glycerol 3-phosphate [periplasm] + Phosphate [cytosol]
   Genes: k141_40_72

80. Phosphatidate transport via ABC system (n-C14:0, periplasm)
   ATP [cytosol] + H2O [cytosol] + 1,2-ditetradecanoyl-sn-glycerol 3-phosphate [cytosol] => ADP [cytosol] + H+ [cytosol] + 1,2-ditetradecanoyl-sn-glycerol 3-phosphate [periplasm] + Phosphate [cytosol]
   Genes: k141_40_72

81. Phosphatidate transport via ABC system (n-C14:1, periplasm)
   ATP [cytosol] + H2O [cytosol] + 1,2-ditetradec-7-enoyl-sn-glycerol 3-phosphate [cytosol] => ADP [cytosol] + H+ [cytosol] + 1,2-ditetradec-7-enoyl-sn-glycerol 3-phosphate [periplasm] + Phosphate [cytosol]
   Genes: k141_40_72

82. Phosphatidate transport via ABC system (n-C16:0, periplasm)
   ATP [cytosol] + H2O [cytosol] + 1,2-dihexadecanoyl-sn-glycerol 3-phosphate [cytosol] => ADP [cytosol] + H+ [cytosol] + 1,2-dihexadecanoyl-sn-glycerol 3-phosphate [periplasm] + Phosphate [cytosol]
   Genes: k141_40_72

83. Phosphatidate transport via ABC system (n-C16:1, periplasm)
   ATP [cytosol] + H2O [cytosol] + 1,2-dihexadec-9-enoyl-sn-glycerol 3-phosphate [cytosol] => ADP [cytosol] + H+ [cytosol] + 1,2-dihexadec-9-enoyl-sn-glycerol 3-phosphate [periplasm] + Phosphate [cytosol]
   Genes: k141_40_72

84. Phosphatidate transport via ABC system (n-C18:0, periplasm)
   ATP [cytosol] + H2O [cytosol] + 1,2-dioctadecanoyl-sn-glycerol 3-phosphate [cytosol] => ADP [cytosol] + H+ [cytosol] + 1,2-dioctadecanoyl-sn-glycerol 3-phosphate [periplasm] + Phosphate [cytosol]
   Genes: k141_40_72

85. Phosphatidate transport via ABC system (n-C18:1, periplasm)
   ATP [cytosol] + H2O [cytosol] + 1,2-dioctadec-11-enoyl-sn-glycerol 3-phosphate [cytosol] => ADP [cytosol] + H+ [cytosol] + 1,2-dioctadec-11-enoyl-sn-glycerol 3-phosphate [periplasm] + Phosphate [cytosol]
   Genes: k141_40_72

86. Phosphatidylethanolamine transport via ABC system (n-C12:0, periplasm)
   ATP [cytosol] + H2O [cytosol] + Phosphatidylethanolamine (didodecanoyl, n-C12:0) [cytosol] => ADP [cytosol] + H+ [cytosol] + Phosphatidylethanolamine (didodecanoyl, n-C12:0) [periplasm] + Phosphate [cytosol]
   Genes: k141_40_72

87. Phosphatidylethanolamine transport via ABC system (n-C14:0, periplasm)
   ATP [cytosol] + H2O [cytosol] + Phosphatidylethanolamine (ditetradecanoyl, n-C14:0) [cytosol] => ADP [cytosol] + H+ [cytosol] + Phosphatidylethanolamine (ditetradecanoyl, n-C14:0) [periplasm] + Phosphate [cytosol]
   Genes: k141_40_72

88. Phosphatidylethanolamine transport via ABC system (n-C14:1, periplasm)
   ATP [cytosol] + H2O [cytosol] + Phosphatidylethanolamine (ditetradec-7-enoyl, n-C14:1) [cytosol] => ADP [cytosol] + H+ [cytosol] + Phosphatidylethanolamine (ditetradec-7-enoyl, n-C14:1) [periplasm] + Phosphate [cytosol]
   Genes: k141_40_72

89. Phosphatidylethanolamine transport via ABC system (n-C16:0, periplasm)
   ATP [cytosol] + H2O [cytosol] + Phosphatidylethanolamine (dihexadecanoyl, n-C16:0) [cytosol] => ADP [cytosol] + H+ [cytosol] + Phosphatidylethanolamine (dihexadecanoyl, n-C16:0) [periplasm] + Phosphate [cytosol]
   Genes: k141_40_72

90. Phosphatidylethanolamine transport via ABC system (n-C16:1, periplasm)
   ATP [cytosol] + H2O [cytosol] + Phosphatidylethanolamine (dihexadec-9enoyl, n-C16:1) [cytosol] => ADP [cytosol] + H+ [cytosol] + Phosphatidylethanolamine (dihexadec-9enoyl, n-C16:1) [periplasm] + Phosphate [cytosol]
   Genes: k141_40_72

91. Phosphatidylethanolamine transport via ABC system (n-C18:0, periplasm)
   ATP [cytosol] + H2O [cytosol] + Phosphatidylethanolamine (dioctadecanoyl, n-C18:0) [cytosol] => ADP [cytosol] + H+ [cytosol] + Phosphatidylethanolamine (dioctadecanoyl, n-C18:0) [periplasm] + Phosphate [cytosol]
   Genes: k141_40_72

92. Phosphatidylethanolamine transport via ABC system (n-C18:1, periplasm)
   ATP [cytosol] + H2O [cytosol] + Phosphatidylethanolamine (dioctadec-11-enoyl, n-C18:1) [cytosol] => ADP [cytosol] + H+ [cytosol] + Phosphatidylethanolamine (dioctadec-11-enoyl, n-C18:1) [periplasm] + Phosphate [cytosol]
   Genes: k141_40_72

93. Phosphoenolpyruvate phosphate antiporter periplasm
   Phosphoenolpyruvate [periplasm] + Phosphate [cytosol] => Phosphoenolpyruvate [cytosol] + Phosphate [periplasm]
   Genes: k141_45_74

94. N-Acetyl-D-glucosamine transport via PEP:Pyr PTS  (periplasm)
   N-Acetyl-D-glucosamine [periplasm] + Phosphoenolpyruvate [cytosol] => N-Acetyl-D-glucosamine 6-phosphate [cytosol] + Pyruvate [cytosol]
   Genes: k141_56_61 or (k141_56_61 and k141_56_62)

95. Cellobiose transport via PEPPyr PTS
   Cellobiose [extracellular space] + Phosphoenolpyruvate [cytosol] => 6-Phospho-beta-D-glucosyl-(1,4)-D-glucose [cytosol] + Pyruvate [cytosol]
   Genes: k141_56_62 or (k141_56_61 and k141_56_62)

96. Fructose transport via PEP:Pyr PTS (f6p generating) (periplasm)
   D-Fructose [periplasm] + Phosphoenolpyruvate [cytosol] => D-Fructose 6-phosphate [cytosol] + Pyruvate [cytosol]
   Genes: k141_56_61 or (k141_56_61 and k141_56_62)

97. D-fructose transport via PEP:Pyr PTS (periplasm)
   D-Fructose [periplasm] + Phosphoenolpyruvate [cytosol] => D-Fructose 1-phosphate [cytosol] + Pyruvate [cytosol]
   Genes: k141_56_62 or (k141_56_60 and k141_56_61) or (k141_56_60 and k141_56_61 and k141_56_62)

98. D-glucose transport via PEP:Pyr PTS (periplasm)
   D-Glucose [periplasm] + Phosphoenolpyruvate [cytosol] => D-Glucose 6-phosphate [cytosol] + Pyruvate [cytosol]
   Genes: k141_56_61 or (k141_56_61 and k141_56_62)

99. Mannitol transport via PEP:Pyr PTS (periplasm)
   D-Mannitol [periplasm] + Phosphoenolpyruvate [cytosol] => D-Mannitol 1-phosphate [cytosol] + Pyruvate [cytosol]
   Genes: (k141_56_60 and k141_56_61) or (k141_56_61 and k141_56_62) or (k141_56_60 and k141_56_61 and k141_56_62)

100. Phosphatidylglycerol transport via ABC system (n-C12:0, periplasm)
   ATP [cytosol] + H2O [cytosol] + Phosphatidylglycerol (didodecanoyl, n-C12:0) [cytosol] => ADP [cytosol] + H+ [cytosol] + Phosphatidylglycerol (didodecanoyl, n-C12:0) [periplasm] + Phosphate [cytosol]
   Genes: k141_40_72

101. Phosphatidylglycerol transport via ABC system (n-C14:0, periplasm)
   ATP [cytosol] + H2O [cytosol] + Phosphatidylglycerol (ditetradecanoyl, n-C14:0) [cytosol] => ADP [cytosol] + H+ [cytosol] + Phosphatidylglycerol (ditetradecanoyl, n-C14:0) [periplasm] + Phosphate [cytosol]
   Genes: k141_40_72

102. Phosphatidylglycerol transport via ABC system (n-C14:1, periplasm)
   ATP [cytosol] + H2O [cytosol] + Phosphatidylglycerol (ditetradec-7-enoyl, n-C14:1) [cytosol] => ADP [cytosol] + H+ [cytosol] + Phosphatidylglycerol (ditetradec-7-enoyl, n-C14:1) [periplasm] + Phosphate [cytosol]
   Genes: k141_40_72

103. Phosphatidylglycerol transport via ABC system (n-C16:0, periplasm)
   ATP [cytosol] + H2O [cytosol] + Phosphatidylglycerol (dihexadecanoyl, n-C16:0) [cytosol] => ADP [cytosol] + H+ [cytosol] + Phosphatidylglycerol (dihexadecanoyl, n-C16:0) [periplasm] + Phosphate [cytosol]
   Genes: k141_40_72

104. Phosphatidylglycerol transport via ABC system (n-C16:1, periplasm)
   ATP [cytosol] + H2O [cytosol] + Phosphatidylglycerol (dihexadec-9-enoyl, n-C16:1) [cytosol] => ADP [cytosol] + H+ [cytosol] + Phosphatidylglycerol (dihexadec-9-enoyl, n-C16:1) [periplasm] + Phosphate [cytosol]
   Genes: k141_40_72

105. Phosphatidylglycerol transport via ABC system (n-C18:0, periplasm)
   ATP [cytosol] + H2O [cytosol] + Phosphatidylglycerol (dioctadecanoyl, n-C18:0) [cytosol] => ADP [cytosol] + H+ [cytosol] + Phosphatidylglycerol (dioctadecanoyl, n-C18:0) [periplasm] + Phosphate [cytosol]
   Genes: k141_40_72

106. Phosphatidylglycerol transport via ABC system (n-C18:1, periplasm)
   ATP [cytosol] + H2O [cytosol] + Phosphatidylglycerol (dioctadec-11-enoyl, n-C18:1) [cytosol] => ADP [cytosol] + H+ [cytosol] + Phosphatidylglycerol (dioctadec-11-enoyl, n-C18:1) [periplasm] + Phosphate [cytosol]
   Genes: k141_40_72

107. Phosphatidylglycerophosphate transport via ABC system (n-C12:0, periplasm)
   ATP [cytosol] + H2O [cytosol] + Phosphatidylglycerophosphate (didodecanoyl, n-C12:0) [cytosol] => ADP [cytosol] + H+ [cytosol] + Phosphatidylglycerophosphate (didodecanoyl, n-C12:0) [periplasm] + Phosphate [cytosol]
   Genes: k141_40_72

108. Phosphatidylglycerophosphate transport via ABC system (n-C14:0, periplasm)
   ATP [cytosol] + H2O [cytosol] + Phosphatidylglycerophosphate (ditetradecanoyl, n-C14:0) [cytosol] => ADP [cytosol] + H+ [cytosol] + Phosphatidylglycerophosphate (ditetradecanoyl, n-C14:0) [periplasm] + Phosphate [cytosol]
   Genes: k141_40_72

109. Phosphatidylglycerophosphate transport via ABC system (n-C14:1, periplasm)
   ATP [cytosol] + H2O [cytosol] + Phosphatidylglycerophosphate (ditetradec-7-enoyl, n-C14:1) [cytosol] => ADP [cytosol] + H+ [cytosol] + Phosphatidylglycerophosphate (ditetradec-7-enoyl, n-C14:1) [periplasm] + Phosphate [cytosol]
   Genes: k141_40_72

110. Phosphatidylglycerophosphate transport via ABC system (n-C16:0, periplasm)
   ATP [cytosol] + H2O [cytosol] + Phosphatidylglycerophosphate (dihexadecanoyl, n-C16:0) [cytosol] => ADP [cytosol] + H+ [cytosol] + Phosphatidylglycerophosphate (dihexadecanoyl, n-C16:0) [periplasm] + Phosphate [cytosol]
   Genes: k141_40_72

111. Phosphatidylglycerophosphate transport via ABC system (n-C16:1, periplasm)
   ATP [cytosol] + H2O [cytosol] + Phosphatidylglycerophosphate (dihexadec-9-enoyl, n-C16:1) [cytosol] => ADP [cytosol] + H+ [cytosol] + Phosphatidylglycerophosphate (dihexadec-9-enoyl, n-C16:1) [periplasm] + Phosphate [cytosol]
   Genes: k141_40_72

112. Phosphatidylglycerophosphate transport via ABC system (n-C18:0, periplasm)
   ATP [cytosol] + H2O [cytosol] + Phosphatidylglycerophosphate (dioctadecanoyl, n-C18:0) [cytosol] => ADP [cytosol] + H+ [cytosol] + Phosphatidylglycerophosphate (dioctadecanoyl, n-C18:0) [periplasm] + Phosphate [cytosol]
   Genes: k141_40_72

113. Phosphatidylglycerophosphate transport via ABC system (n-C18:1, periplasm)
   ATP [cytosol] + H2O [cytosol] + Phosphatidylglycerophosphate (dioctadec-11-enoyl, n-C18:1) [cytosol] => ADP [cytosol] + H+ [cytosol] + Phosphatidylglycerophosphate (dioctadec-11-enoyl, n-C18:1) [periplasm] + Phosphate [cytosol]
   Genes: k141_40_72

114. Protoheme transport via ABC system  periplasm to cytosol
   ATP [cytosol] + H2O [cytosol] + Protoheme [periplasm] => ADP [cytosol] + H+ [cytosol] + Protoheme [cytosol] + Phosphate [cytosol]
   Genes: k141_60_352

115. Inorganic diphosphatase (one proton translocation) (periplasm), EC 3.6.1.1
   H2O [cytosol] + Diphosphate [cytosol] => H+ [periplasm] + 2 Phosphate [cytosol]
   Genes: k141_68_46

116. L-Prolinylglycine (Pro-Gly) transport via ABC system (periplasm)
   ATP [cytosol] + H2O [cytosol] + L-Prolinylglycine [periplasm] => ADP [cytosol] + H+ [cytosol] + Phosphate [cytosol] + L-Prolinylglycine [cytosol]
   Genes: k141_60_214

117. Putrescine transport via ABC system (periplasm), EC 3.6.3.31
   ATP [cytosol] + H2O [cytosol] + Putrescine [periplasm] => ADP [cytosol] + H+ [cytosol] + Phosphate [cytosol] + Putrescine [cytosol]
   Genes: k141_45_70 or k141_56_34

118. P methyltoluene passive diffusion
   P-methyltoluene [periplasm] => P-methyltoluene [cytosol]

119. L-rhamnose transport via proton symport (periplasm)
   H+ [periplasm] + L-Rhamnose [periplasm] => H+ [cytosol] + L-Rhamnose [cytosol]
   Genes: k141_51_35

120. Salmochelin S4 transport via ABC system periplasm
   ATP [cytosol] + H2O [cytosol] + Salmochelin-S4 [cytosol] => ADP [cytosol] + H+ [cytosol] + Phosphate [cytosol] + Salmochelin-S4 [periplasm]
   Genes: k141_40_72

121. Sulfite transport via ABC system (periplasm)
   ATP [cytosol] + H2O [cytosol] + Sulfite [periplasm] => ADP [cytosol] + H+ [cytosol] + Phosphate [cytosol] + Sulfite [cytosol]
   Genes: k141_60_214 or k141_68_202

122. Spermidine transport via ABC system (periplasm), EC 3.6.3.31
   ATP [cytosol] + H2O [cytosol] + Spermidine [periplasm] => ADP [cytosol] + H+ [cytosol] + Phosphate [cytosol] + Spermidine [cytosol]
   Genes: k141_56_34

123. Succinate transport via diffusion in (periplasm)
   Succinate [periplasm] <=> Succinate [cytosol]
   Genes: k141_39_52

124. Thymidine transport in via proton symport (periplasm)
   H+ [periplasm] + Thymidine [periplasm] => H+ [cytosol] + Thymidine [cytosol]
   Genes: k141_111_31

125. L-threonine transport via ABC system (periplasm)
   ATP [cytosol] + H2O [cytosol] + L-Threonine [periplasm] => ADP [cytosol] + H+ [cytosol] + Phosphate [cytosol] + L-Threonine [cytosol]
   Genes: k141_101_180 or k141_26_19 or (k141_101_180 and k141_26_19)

126. Trinitrotoluene transport via diffusion  periplasm to cytosol  irreversible
   2 4 6 Trinitrotoluene [periplasm] => 2 4 6 Trinitrotoluene [cytosol]

127. Toluene transport via diffusion
   Toluene [periplasm] => Toluene [cytosol]

128. Tetracycline transport
   H+ [periplasm] + Tetracycline [periplasm] => H+ [cytosol] + Tetracycline [cytosol]

129. Urea transport via facilitate diffusion (periplasm)
   Urea [periplasm] <=> Urea [cytosol]

130. Uridine transport in via proton symport (periplasm)
   H+ [periplasm] + Uridine [periplasm] => H+ [cytosol] + Uridine [cytosol]
   Genes: k141_111_31

131. L-valine transport via ABC system (periplasm)
   ATP [cytosol] + H2O [cytosol] + L-Valine [periplasm] => ADP [cytosol] + H+ [cytosol] + Phosphate [cytosol] + L-Valine [cytosol]
   Genes: k141_101_180 or k141_26_19 or k141_60_161 or (k141_101_180 and k141_26_19) or (k141_26_19 and k141_45_66)

132. Xanthosine transport via proton symport (periplasm)
   H+ [periplasm] + Xanthosine [periplasm] => H+ [cytosol] + Xanthosine [cytosol]
   Genes: k141_111_31

133. D-xylose transport in via proton symport (periplasm)
   H+ [periplasm] + D-Xylose [periplasm] => H+ [cytosol] + D-Xylose [cytosol]
   Genes: k141_69_205

134. Zinc transport out via antiport (periplasm)
   H+ [periplasm] + Potassium [periplasm] + Zinc [cytosol] => H+ [cytosol] + Potassium [cytosol] + Zinc [periplasm]
   Genes: k141_68_241 or k141_69_71 or (k141_68_241 and k141_79_209) or (k141_69_71 and k141_79_209)

135. L-arabinose transport via ABC system (periplasm), EC 3.6.3.17
   L-Arabinose [periplasm] + ATP [cytosol] + H2O [cytosol] => ADP [cytosol] + L-Arabinose [cytosol] + H+ [cytosol] + Phosphate [cytosol]
   Genes: k141_45_66

136. L-arabinose transport via proton antiport (periplasm)
   L-Arabinose [cytosol] + H+ [periplasm] => L-Arabinose [periplasm] + H+ [cytosol]
   Genes: k141_60_169

137. L-arabinose transport via proton symport (periplasm)
   L-Arabinose [periplasm] + H+ [periplasm] => L-Arabinose [cytosol] + H+ [cytosol]
   Genes: k141_69_205 or k141_74_19

138. Chromate transport via ABC system (periplasm)
   ATP [cytosol] + Chromate [periplasm] + H2O [cytosol] => ADP [cytosol] + Chromate [cytosol] + H+ [cytosol] + Phosphate [cytosol]
   Genes: k141_60_214 or k141_68_202

139. Chromate transport out via proton antiport (cytoplasm to periplasm)
   Chromate [cytosol] + H+ [periplasm] => Chromate [periplasm] + H+ [cytosol]
   Genes: k141_115_29 and k141_115_30

140. L-cysteine export via ABC system (cytoplasm to periplasm), EC 3.6.3.21
   ATP [cytosol] + L-Cysteine [cytosol] + H2O [cytosol] => ADP [cytosol] + L-Cysteine [periplasm] + H+ [cytosol] + Phosphate [cytosol]
   Genes: k141_40_72

141. L-cysteine uptake via ABC system (periplasm), EC 3.6.3.21
   ATP [cytosol] + L-Cysteine [periplasm] + H2O [cytosol] => ADP [cytosol] + L-Cysteine [cytosol] + H+ [cytosol] + Phosphate [cytosol]
   Genes: k141_51_240

142. L-cysteine export via facilitated transport
   L-Cysteine [cytosol] => L-Cysteine [periplasm]
   Genes: k141_68_208

143. D-arabinose transport via ABC system (periplasm)
   D Arabinose [periplasm] + ATP [cytosol] + H2O [cytosol] => ADP [cytosol] + D Arabinose [cytosol] + H+ [cytosol] + Phosphate [cytosol]
   Genes: k141_45_66

144. D-arabinose transport via proton antiport (periplasm)
   D Arabinose [cytosol] + H+ [periplasm] => D Arabinose [periplasm] + H+ [cytosol]
   Genes: k141_60_169

145. D-arabinose transport via proton symport (periplasm)
   D Arabinose [periplasm] + H+ [periplasm] => D Arabinose [cytosol] + H+ [cytosol]
   Genes: k141_69_205 or k141_74_19

146. Iron (II) transport via ABC system (GTP) (periplasm)
   Fe2+ [periplasm] + GTP [cytosol] + H2O [cytosol] => Fe2+ [cytosol] + GDP [cytosol] + H+ [cytosol] + Phosphate [cytosol]
   Genes: k141_56_44

147. Iron(II) transport out via antiport (periplasm)
   Fe2+ [cytosol] + H+ [periplasm] + Potassium [periplasm] => Fe2+ [periplasm] + H+ [cytosol] + Potassium [cytosol]
   Genes: k141_68_241 or k141_69_71 or (k141_68_241 and k141_79_209) or (k141_69_71 and k141_79_209)

148. Formate transport via proton symport (uptake only, periplasm)
   Formate [periplasm] + H+ [periplasm] => Formate [cytosol] + H+ [cytosol]
   Genes: k141_68_169

149. Formate transport via diffusion (cytoplasm to periplasm)
   Formate [cytosol] => Formate [periplasm]
   Genes: k141_68_169

150. Glycine betaine transport via ABC system (periplasm)
   ATP [cytosol] + Glycine betaine [periplasm] + H2O [cytosol] => ADP [cytosol] + Glycine betaine [cytosol] + H+ [cytosol] + Phosphate [cytosol]
   Genes: k141_26_19 or k141_51_171 or k141_56_34

151. Glycine betaine transport via proton antiport (periplasm)
   Glycine betaine [cytosol] + H+ [periplasm] => Glycine betaine [periplasm] + H+ [cytosol]

152. Melibiose transport in via symport (periplasm)
   H+ [periplasm] + Melibiose [periplasm] => H+ [cytosol] + Melibiose [cytosol]

153. Melibiose transport in via antiport (periplasm)
   H+ [periplasm] + Melibiose [cytosol] => H+ [cytosol] + Melibiose [periplasm]
   Genes: k141_60_169

Genes: k141_51_90, k141_45_74, k141_56_61, k141_56_62, k141_111_31, k141_60_214, k141_26_19, k141_101_180, k141_69_233, k141_45_66, k141_69_205, k141_74_19, k141_60_169, k141_56_34, k141_60_161, k141_39_52, k141_5_202, k141_68_241, k141_69_71, k141_79_209, k141_51_171, k141_68_202, k141_115_29, k141_115_30, k141_69_93, k141_101_143, k141_101_203, k141_40_72, k141_51_240, k141_68_208, k141_56_44, k141_68_169, k141_56_60, k141_51_72, k141_69_197, k141_69_198, k141_69_199, k141_101_120, k141_56_47, k141_51_35, k141_51_214, k141_39_17, k141_74_14, k141_60_352, k141_68_46, k141_45_70

Subsystem: Transport, Inner Membrane